One subsystem of KBase model GCF_000376545.2, a genome-scale metabolic model of Tritonibacter mobilis F1926: 104 reactions and 14 genes.
The model file names no subsystems; reactions are grouped by the subsystem or pathway that their identifiers have in BiGG, VMH, KEGG or MetaCyc, so a group may be only a fragment of its pathway.

1. Lysophospholipase L1 (2-acylglycerophosphoethanolamine, n-C16:1) (periplasm), EC 3.1.1.5
   H2O + 1-Acyl-sn-glycero-3-phosphoethanolamine hexadec-9-enoyl <=> H+ + Glycerophosphoethanolamine + hexadecenoate  (cytosol)
   Genes: K529_RS10540

2. Lysophospholipase L2 (2-acylglycerophosphoethanolamine, n-C12:0), EC 3.1.1.5
   H2O + 2-Acyl-sn-glycero-3-phosphoethanolamine dodecanoyl <=> H+ + Glycerophosphoethanolamine + ddca  (cytosol)
   Genes: K529_RS10540

3. Lysophospholipase L1 (2-acylglycerophosphoethanolamine, n-C18:1) (periplasm), EC 3.1.1.5
   H2O + L-2-Lysophosphatidylethanolamine <=> H+ + Glycerophosphoethanolamine + octadecenoate  (cytosol)
   Genes: K529_RS10540

4. Lysophospholipase L2 (2-acylglycerophosphoethanolamine, n-C16:0), EC 3.1.1.5
   H2O + 2-Acyl-sn-glycero-3-phosphoethanolamine (n-C16:0) <=> H+ + Palmitate + Glycerophosphoethanolamine  (cytosol)
   Genes: K529_RS10540

5. Lysophospholipase L1 (2-acylglycerophosphotidate, n-C16:0) (periplasm), EC 3.1.1.5
   H2O + 1-hexadecanoyl-sn-glycerol 3-phosphate <=> 2 H+ + Glycerol-3-phosphate + Palmitate  (cytosol)
   Genes: K529_RS10540

6. Lysophospholipase L2 (2-acylglycerophosphotidate, n-C12:0), EC 3.1.1.5
   H2O + 2-dodecanoyl-sn-glycerol 3-phosphate <=> 2 H+ + Glycerol-3-phosphate + ddca  (cytosol)
   Genes: K529_RS10540

7. Lysophospholipase L1 (2-acylglycerophosphotidate, n-C12:0) (periplasm), EC 3.1.1.5
   H2O + 1-dodecanoyl-sn-glycerol 3-phosphate <=> H+ + Glycerol-3-phosphate + ddca  (cytosol)
   Genes: K529_RS10540

8. Lysophospholipase L2 (2-acylglycerophosphotidate, n-C18:1), EC 3.1.1.5
   H2O + 2-octadec-11-enoyl-sn-glycerol 3-phosphate <=> 2 H+ + Glycerol-3-phosphate + octadecenoate  (cytosol)
   Genes: K529_RS10540

9. Lysophospholipase L1 (2-acylglycerophosphotidate, n-C18:1) (periplasm), EC 3.1.1.5
   H2O + 1-octadec-11-enoyl-sn-glycerol 3-phosphate <=> 2 H+ + Glycerol-3-phosphate + octadecenoate  (cytosol)
   Genes: K529_RS10540

10. sn-Glycerol-3-phosphate:NADP+ 2-oxidoreductase, EC 1.1.1.94
   NADP + Glycerol-3-phosphate <=> NADPH + H+ + Glycerone-phosphate  (cytosol)
   Genes: K529_RS14420

11. sn-Glycerol-3-phosphate:NAD+ 2-oxidoreductase, EC 1.1.1.8, 1.1.1.94
   NAD + Glycerol-3-phosphate <=> NADH + H+ + Glycerone-phosphate  (cytosol)
   Genes: K529_RS14420

12. sn-Glycerol-3-phosphate:(acceptor) 2-oxidoreductase, EC 1.1.5.3, 1.1.99.5
   FAD + H+ + Glycerol-3-phosphate <=> Glycerone-phosphate + FADH2  (cytosol)
   Genes: glpD [K529_RS02830]

13. glycerol-3-phosphate acyltransferase (C18:0), EC 2.3.1.15
   H+ + Glycerol-3-phosphate + Octadecanoyl-ACP => ACP + 1-octadecanoyl-sn-glycerol 3-phosphate  (cytosol)
   Genes: plsY [K529_RS20395] and plsX [K529_RS08820]

14. Lysophospholipase L1 (2-acylglycerophosphotidate, n-C18:0) (periplasm), EC 3.1.1.5
   H2O + 1-octadecanoyl-sn-glycerol 3-phosphate <=> H+ + Glycerol-3-phosphate + ocdca  (cytosol)
   Genes: K529_RS10540

15. Phosphatidylglycerol synthase (n-C16:0), EC 2.7.8.5
   Glycerol-3-phosphate + CDP-1,2-dihexadecanoylglycerol <=> CMP + Phosphatidylglycerophosphate dihexadecanoyl  (cytosol)
   Genes: pgsA [K529_RS20330]

16. phosphatidylglycerol phosphate phosphatase (n-C16:0), EC 3.1.3.27
   H2O + Phosphatidylglycerophosphate dihexadecanoyl => Phosphate + H+ + Phosphatidylglycerol dihexadecanoyl  (cytosol)
   Genes: K529_RS06745

17. Phosphatidylglycerol synthase (n-C18:1), EC 2.7.8.5
   Glycerol-3-phosphate + CDP-1,2-dioctadec-11-enoylglycerol <=> CMP + Phosphatidylglycerophosphate dioctadec-11-enoyl  (cytosol)
   Genes: pgsA [K529_RS20330]

18. phosphatidylglycerol phosphate phosphatase (n-C18:1), EC 3.1.3.27
   H2O + Phosphatidylglycerophosphate dioctadec-11-enoyl => Phosphate + H+ + Phosphatidylglycerol dioctadec-11-enoyl  (cytosol)
   Genes: K529_RS06745

19. Lysophospholipase L2 (2-acylglycerophosphotidate, n-C18:0), EC 3.1.1.5
   H2O + 2-octadecanoyl-sn-glycerol 3-phosphate <=> 2 H+ + Glycerol-3-phosphate + ocdca  (cytosol)
   Genes: K529_RS10540

20. Lysophospholipase L2 (2-acylglycerophosphotidate, n-C16:1), EC 3.1.1.5
   H2O + 2-hexadec-9-enoyl-sn-glycerol 3-phosphate <=> 2 H+ + Glycerol-3-phosphate + hexadecenoate  (cytosol)
   Genes: K529_RS10540

21. glycerol-3-phosphate acyltransferase (C12:0), EC 2.3.1.15
   Glycerol-3-phosphate + Dodecanoyl-ACP => ACP + 1-dodecanoyl-sn-glycerol 3-phosphate  (cytosol)
   Genes: plsY [K529_RS20395] and plsX [K529_RS08820]

22. 1-tetradecanoyl-sn-glycerol 3-phosphate O-acyltransferase (n-C12:0), EC 2.3.1.51
   H+ + Dodecanoyl-ACP + 1-dodecanoyl-sn-glycerol 3-phosphate => ACP + 1,2-didodecanoyl-sn-glycerol 3-phosphate  (cytosol)
   Genes: K529_RS07325

23. CDP-diacylglycerol synthetase (n-C12:0), EC 2.7.7.41
   CTP + 1,2-didodecanoyl-sn-glycerol 3-phosphate <=> PPi + H+ + CDP-1,2-didodecanoylglycerol  (cytosol)
   Genes: K529_RS06520

24. Phosphatidylserine syntase (n-C12:0), EC 2.7.8.8
   L-Serine + CDP-1,2-didodecanoylglycerol => CMP + 2 H+ + phosphatidylserine didodecanoyl  (cytosol)
   Genes: pssA [K529_RS20220]

25. Phosphatidylserine decarboxylase (n-C12:0), EC 4.1.1.65
   2 H+ + phosphatidylserine didodecanoyl <=> CO2 + phosphatidylethanolamine didodecanoyl  (cytosol)
   Genes: K529_RS20225

26. Phosphatidylglycerol synthase (n-C12:0), EC 2.7.8.5
   Glycerol-3-phosphate + CDP-1,2-didodecanoylglycerol <=> CMP + Phosphatidylglycerophosphate didodecanoyl  (cytosol)
   Genes: pgsA [K529_RS20330]

27. phosphatidylglycerol phosphate phosphatase (n-C14:0), EC 3.1.3.27
   H2O + Phosphatidylglycerophosphate didodecanoyl => Phosphate + H+ + Phosphatidylglycerol didodecanoyl  (cytosol)
   Genes: K529_RS06745

28. diacylglycerol kinase (n-C12:0), EC 2.7.1.107
   ATP + 1,2-Diacyl-sn-glycerol didodecanoyl <=> ADP + 1,2-didodecanoyl-sn-glycerol 3-phosphate  (cytosol)
   Genes: K529_RS16400

29. Phosphatidylglycerol synthase (n-C18:0), EC 2.7.8.5
   Glycerol-3-phosphate + CDP-1,2-dioctadecanoylglycerol <=> CMP + Phosphatidylglycerophosphate dioctadecanoyl  (cytosol)
   Genes: pgsA [K529_RS20330]

30. phosphatidylglycerol phosphate phosphatase (n-C18:0), EC 3.1.3.27
   H2O + Phosphatidylglycerophosphate dioctadecanoyl => Phosphate + H+ + Phosphatidylglycerol dioctadecanoyl  (cytosol)
   Genes: K529_RS06745

31. Lysophospholipase L2 (2-acylglycerophosphotidate, n-C16:0), EC 3.1.1.5
   H2O + 2-hexadecanoyl-sn-glycerol 3-phosphate <=> 2 H+ + Glycerol-3-phosphate + Palmitate  (cytosol)
   Genes: K529_RS10540

32. glycerol-3-phosphate acyltransferase (C14:0), EC 2.3.1.15
   Glycerol-3-phosphate + Myristoyl-ACP => ACP + 1-tetradecanoyl-sn-glycerol 3-phosphate  (cytosol)
   Genes: plsY [K529_RS20395] and plsX [K529_RS08820]

33. 1-tetradecanoyl-sn-glycerol 3-phosphate O-acyltransferase (n-C14:0), EC 2.3.1.51
   H+ + Myristoyl-ACP + 1-tetradecanoyl-sn-glycerol 3-phosphate => ACP + 1,2-ditetradecanoyl-sn-glycerol 3-phosphate  (cytosol)
   Genes: K529_RS07325

34. CDP-diacylglycerol synthetase (n-C14:0), EC 2.7.7.41
   CTP + 1,2-ditetradecanoyl-sn-glycerol 3-phosphate <=> PPi + H+ + CDP-1,2-ditetradecanoylglycerol  (cytosol)
   Genes: K529_RS06520

35. Phosphatidylserine syntase (n-C14:0), EC 2.7.8.8
   L-Serine + CDP-1,2-ditetradecanoylglycerol => CMP + 2 H+ + phosphatidylserine ditetradecanoyl  (cytosol)
   Genes: pssA [K529_RS20220]

36. Phosphatidylserine decarboxylase (n-C14:0), EC 4.1.1.65
   2 H+ + phosphatidylserine ditetradecanoyl <=> CO2 + phosphatidylethanolamine ditetradecanoyl  (cytosol)
   Genes: K529_RS20225

37. Phosphatidylglycerol synthase (n-C14:0), EC 2.7.8.5
   Glycerol-3-phosphate + CDP-1,2-ditetradecanoylglycerol <=> CMP + Phosphatidylglycerophosphate ditetradecanoyl  (cytosol)
   Genes: pgsA [K529_RS20330]

38. phosphatidylglycerol phosphate phosphatase (n-C14:0), EC 3.1.3.27
   H2O + Phosphatidylglycerophosphate ditetradecanoyl => Phosphate + H+ + Phosphatidylglycerol ditetradecanoyl  (cytosol)
   Genes: K529_RS06745

39. diacylglycerol kinase (n-C14:0), EC 2.7.1.107
   ATP + 1,2-Diacyl-sn-glycerol ditetradecanoyl <=> ADP + 1,2-ditetradecanoyl-sn-glycerol 3-phosphate  (cytosol)
   Genes: K529_RS16400

40. Lysophospholipase L1 (2-acylglycerophosphotidate, n-C14:0) (periplasm), EC 3.1.1.5
   H2O + 1-tetradecanoyl-sn-glycerol 3-phosphate <=> H+ + Glycerol-3-phosphate + Myristic acid  (cytosol)
   Genes: K529_RS10540

41. glycerol-3-phosphate acyltransferase (C18:1), EC 2.3.1.15
   2 H+ + Glycerol-3-phosphate + Octadecenoyl-ACP => ACP + 1-octadec-11-enoyl-sn-glycerol 3-phosphate  (cytosol)
   Genes: plsY [K529_RS20395] and plsX [K529_RS08820]

42. 1-octadec-7-enoyl-sn-glycerol 3-phosphate O-acyltransferase (n-C18:1), EC 2.3.1.51
   H+ + Octadecenoyl-ACP + 1-octadec-11-enoyl-sn-glycerol 3-phosphate => ACP + 1,2-dioctadec-11-enoyl-sn-glycerol 3-phosphate  (cytosol)
   Genes: K529_RS07325

43. diacylglycerol kinase (n-C18:1), EC 2.7.1.107
   ATP + 1,2-Diacyl-sn-glycerol dioctadec-11-enoyl <=> ADP + 1,2-dioctadec-11-enoyl-sn-glycerol 3-phosphate  (cytosol)
   Genes: K529_RS16400

44. CDP-diacylglycerol synthetase (n-C18:1), EC 2.7.7.41
   CTP + 1,2-dioctadec-11-enoyl-sn-glycerol 3-phosphate <=> PPi + H+ + CDP-1,2-dioctadec-11-enoylglycerol  (cytosol)
   Genes: K529_RS06520

45. Phosphatidylserine syntase (n-C18:1), EC 2.7.8.8
   L-Serine + CDP-1,2-dioctadec-11-enoylglycerol => CMP + 2 H+ + phosphatidylserine dioctadec-11-enoyl  (cytosol)
   Genes: pssA [K529_RS20220]

46. Phosphatidylserine decarboxylase (n-C18:1), EC 4.1.1.65
   2 H+ + phosphatidylserine dioctadec-11-enoyl <=> CO2 + phosphatidylethanolamine dioctadec-11-enoyl  (cytosol)
   Genes: K529_RS20225

47. Phosphatidylglycerol synthase (n-C14:1), EC 2.7.8.5
   Glycerol-3-phosphate + CDP-1,2-ditetradec-7-enoylglycerol <=> CMP + Phosphatidylglycerophosphate ditetradec-7-enoyl  (cytosol)
   Genes: pgsA [K529_RS20330]

48. phosphatidylglycerol phosphate phosphatase (n-C14:1), EC 3.1.3.27
   H2O + Phosphatidylglycerophosphate ditetradec-7-enoyl => Phosphate + H+ + Phosphatidylglycerol ditetradec-7-enoyl  (cytosol)
   Genes: K529_RS06745

49. Lysophospholipase L2 (2-acylglycerophosphotidate, n-C14:0), EC 3.1.1.5
   H2O + 2-tetradecanoyl-sn-glycerol 3-phosphate <=> 2 H+ + Glycerol-3-phosphate + Myristic acid  (cytosol)
   Genes: K529_RS10540

50. glycerol-3-phosphate acyltransferase (C14:1), EC 2.3.1.15
   2 H+ + Glycerol-3-phosphate + Tetradecenoyl-ACP => ACP + 1-tetradec-7-enoyl-sn-glycerol 3-phosphate  (cytosol)
   Genes: plsY [K529_RS20395] and plsX [K529_RS08820]

51. Lysophospholipase L1 (2-acylglycerophosphotidate, n-C14:1) (periplasm), EC 3.1.1.5
   H2O + 1-tetradec-7-enoyl-sn-glycerol 3-phosphate => 2 H+ + Glycerol-3-phosphate + tetradecenoate  (cytosol)
   Genes: K529_RS10540

52. glycerol-3-phosphate acyltransferase (C16:1), EC 2.3.1.15
   2 H+ + Glycerol-3-phosphate + Hexadecenoyl-ACP => ACP + 1-hexadec-9-enoyl-sn-glycerol 3-phosphate  (cytosol)
   Genes: plsY [K529_RS20395] and plsX [K529_RS08820]

53. 1-hexadec-7-enoyl-sn-glycerol 3-phosphate O-acyltransferase (n-C16:1), EC 2.3.1.51
   H+ + Hexadecenoyl-ACP + 1-hexadec-9-enoyl-sn-glycerol 3-phosphate => ACP + 1,2-dihexadec-9-enoyl-sn-glycerol 3-phosphate  (cytosol)
   Genes: K529_RS07325

54. CDP-diacylglycerol synthetase (n-C16:1), EC 2.7.7.41
   CTP + 1,2-dihexadec-9-enoyl-sn-glycerol 3-phosphate <=> PPi + H+ + CDP-1,2-dihexadec-9-enoylglycerol  (cytosol)
   Genes: K529_RS06520

55. Phosphatidylserine syntase (n-C16:1), EC 2.7.8.8
   L-Serine + CDP-1,2-dihexadec-9-enoylglycerol => CMP + 2 H+ + phosphatidylserine dihexadec-9-enoyl  (cytosol)
   Genes: pssA [K529_RS20220]

56. Phosphatidylserine decarboxylase (n-C16:1), EC 4.1.1.65
   2 H+ + phosphatidylserine dihexadec-9-enoyl <=> CO2 + phosphatidylethanolamine dihexadec-9enoyl  (cytosol)
   Genes: K529_RS20225

57. Phosphatidylglycerol synthase (n-C16:1), EC 2.7.8.5
   Glycerol-3-phosphate + CDP-1,2-dihexadec-9-enoylglycerol <=> CMP + Phosphatidylglycerophosphate dihexadec-9-enoyl  (cytosol)
   Genes: pgsA [K529_RS20330]

58. phosphatidylglycerol phosphate phosphatase (n-C16:1), EC 3.1.3.27
   H2O + Phosphatidylglycerophosphate dihexadec-9-enoyl => Phosphate + H+ + Phosphatidylglycerol dihexadec-9-enoyl  (cytosol)
   Genes: K529_RS06745

59. diacylglycerol kinase (n-C16:1), EC 2.7.1.107
   ATP + 1,2-Diacyl-sn-glycerol dihexadec-9-enoyl <=> ADP + 1,2-dihexadec-9-enoyl-sn-glycerol 3-phosphate  (cytosol)
   Genes: K529_RS16400

60. Lysophospholipase L1 (2-acylglycerophosphotidate, n-C16:1) (periplasm), EC 3.1.1.5
   H2O + 1-hexadec-9-enoyl-sn-glycerol 3-phosphate <=> 2 H+ + Glycerol-3-phosphate + hexadecenoate  (cytosol)
   Genes: K529_RS10540

61. glycerol-3-phosphate acyltransferase (C16:0), EC 2.3.1.15
   2 H+ + Glycerol-3-phosphate + Palmitoyl-ACP => ACP + 1-hexadecanoyl-sn-glycerol 3-phosphate  (cytosol)
   Genes: plsY [K529_RS20395] and plsX [K529_RS08820]

62. 1-hexadecanoyl-sn-glycerol 3-phosphate O-acyltransferase (n-C16:0), EC 2.3.1.51
   H+ + Palmitoyl-ACP + 1-hexadecanoyl-sn-glycerol 3-phosphate => ACP + 1,2-dihexadecanoyl-sn-glycerol 3-phosphate  (cytosol)
   Genes: K529_RS07325

63. diacylglycerol kinase (n-C16:0), EC 2.7.1.107
   ATP + 1,2-Diacyl-sn-glycerol dihexadecanoyl <=> ADP + 1,2-dihexadecanoyl-sn-glycerol 3-phosphate  (cytosol)
   Genes: K529_RS16400

64. CDP-diacylglycerol synthetase (n-C16:0), EC 2.7.7.41
   CTP + 1,2-dihexadecanoyl-sn-glycerol 3-phosphate <=> PPi + H+ + CDP-1,2-dihexadecanoylglycerol  (cytosol)
   Genes: K529_RS06520

65. Phosphatidylserine syntase (n-C16:0), EC 2.7.8.8
   L-Serine + CDP-1,2-dihexadecanoylglycerol => CMP + 2 H+ + phosphatidylserine dihexadecanoyl  (cytosol)
   Genes: pssA [K529_RS20220]

66. Phosphatidylserine decarboxylase (n-C16:0), EC 4.1.1.65
   2 H+ + phosphatidylserine dihexadecanoyl <=> CO2 + phosphatidylethanolamine dihexadecanoyl  (cytosol)
   Genes: K529_RS20225

67. Lysophospholipase L1 (2-acylglycerophosphoglycerol, n-C16:1) (periplasm), EC 3.1.1.5
   H2O + 1-Acyl-sn-glycero-3-phosphoglycerol hexadec-9-enoyl <=> H+ + Glycerophosphoglycerol + hexadecenoate  (cytosol)
   Genes: K529_RS10540

68. Glycerophosphodiester phosphodiesterase (Glycerophosphoglycerol), EC 3.1.4.46
   H2O + Glycerophosphoglycerol => H+ + Glycerol-3-phosphate + Glycerol  (cytosol)
   Genes: K529_RS11850 and K529_RS09200

69. Lysophospholipase L2 (2-acylglycerophosphoglycerol, n-C12:0), EC 3.1.1.5
   H2O + 2-Acyl-sn-glycero-3-phosphoglycerol dodecanoyl <=> H+ + ddca + Glycerophosphoglycerol  (cytosol)
   Genes: K529_RS10540

70. Lysophospholipase L1 (2-acylglycerophosphoethanolamine, n-C12:0) (periplasm), EC 3.1.1.5
   H2O + 1-Acyl-sn-glycero-3-phosphoethanolamine dodecanoyl <=> H+ + Glycerophosphoethanolamine + ddca  (cytosol)
   Genes: K529_RS10540

71. Lysophospholipase L2 (2-acylglycerophosphoethanolamine, n-C18:1), EC 3.1.1.5
   H2O + 2-Acyl-sn-glycero-3-phosphoethanolamine octadec-11-enoyl <=> H+ + Glycerophosphoethanolamine + octadecenoate  (cytosol)
   Genes: K529_RS10540

72. Lysophospholipase L2 (2-acylglycerophosphoethanolamine, n-C14:0), EC 3.1.1.5
   H2O + 2-Acyl-sn-glycero-3-phosphoethanolamine tetradecanoyl <=> H+ + Glycerophosphoethanolamine + Myristic acid  (cytosol)
   Genes: K529_RS10540

73. Lysophospholipase L2 (2-acylglycerophosphoethanolamine, n-C18:0), EC 3.1.1.5
   H2O + 2-Acyl-sn-glycero-3-phosphoethanolamine (n-C18:0) <=> H+ + Glycerophosphoethanolamine + ocdca  (cytosol)
   Genes: K529_RS10540

74. Lysophospholipase L1 (2-acylglycerophosphoethanolamine, n-C14:0) (periplasm), EC 3.1.1.5
   H2O + 1-Acyl-sn-glycero-3-phosphoethanolamine tetradecanoyl <=> H+ + Glycerophosphoethanolamine + Myristic acid  (cytosol)
   Genes: K529_RS10540

75. sn-Glycero-3-phosphoethanolamine glycerophosphohydrolase, EC 3.1.4.2, 3.1.4.46
   H2O + Glycerophosphoethanolamine => H+ + Glycerol-3-phosphate + Aminoethanol  (cytosol)
   Genes: K529_RS11850 and K529_RS09200

76. Lysophospholipase L1 (2-acylglycerophosphoethanolamine, n-C16:0) (periplasm), EC 3.1.1.5
   H2O + 1-Acyl-sn-glycero-3-phosphoethanolamine hexadecanoyl <=> H+ + Palmitate + Glycerophosphoethanolamine  (cytosol)
   Genes: K529_RS10540

77. Lysophospholipase L1 (2-acylglycerophosphoglycerol, n-C16:0) (periplasm), EC 3.1.1.5
   H2O + 1-Acyl-sn-glycero-3-phosphoglycerol hexadecanoyl <=> H+ + Palmitate + Glycerophosphoglycerol  (cytosol)
   Genes: K529_RS10540

78. Lysophospholipase L2 (2-acylglycerophosphoglycerol, n-C16:0), EC 3.1.1.5
   H2O + 2-Acyl-sn-glycero-3-phosphoglycerol hexadecanoyl <=> H+ + Palmitate + Glycerophosphoglycerol  (cytosol)
   Genes: K529_RS10540

79. Lysophospholipase L1 (2-acylglycerophosphoglycerol, n-C18:0) (periplasm), EC 3.1.1.5
   H2O + 1-Acyl-sn-glycero-3-phosphoglycerol octadecanoyl <=> H+ + ocdca + Glycerophosphoglycerol  (cytosol)
   Genes: K529_RS10540

80. Lysophospholipase L2 (2-acylglycerophosphoglycerol, n-C18:0), EC 3.1.1.5
   H2O + 2-Acyl-sn-glycero-3-phosphoglycerol octadecanoyl <=> H+ + ocdca + Glycerophosphoglycerol  (cytosol)
   Genes: K529_RS10540

81. Lysophospholipase L1 (2-acylglycerophosphoglycerol, n-C14:1) (periplasm), EC 3.1.1.5
   H2O + 1-Acyl-sn-glycero-3-phosphoglycerol tetradec-7-enoyl <=> H+ + Glycerophosphoglycerol + tetradecenoate  (cytosol)
   Genes: K529_RS10540

82. Lysophospholipase L2 (2-acylglycerophosphoglycerol, n-C14:0), EC 3.1.1.5
   H2O + 2-Acyl-sn-glycero-3-phosphoglycerol tetradecanoyl <=> H+ + Glycerophosphoglycerol + Myristic acid  (cytosol)
   Genes: K529_RS10540

83. Lysophospholipase L2 (2-acylglycerophosphoglycerol, n-C18:1), EC 3.1.1.5
   H2O + 2-Acyl-sn-glycero-3-phosphoglycerol octadec-11-enoyl <=> H+ + Glycerophosphoglycerol + octadecenoate  (cytosol)
   Genes: K529_RS10540

84. Lysophospholipase L1 (2-acylglycerophosphoglycerol, n-C12:0) (periplasm), EC 3.1.1.5
   H2O + 1-Acyl-sn-glycero-3-phosphoglycerol dodecanoyl <=> H+ + ddca + Glycerophosphoglycerol  (cytosol)
   Genes: K529_RS10540

85. Lysophospholipase L1 (2-acylglycerophosphoglycerol, n-C14:0) (periplasm), EC 3.1.1.5
   H2O + 1-Acyl-sn-glycero-3-phosphoglycerol tetradecanoyl <=> H+ + Glycerophosphoglycerol + Myristic acid  (cytosol)
   Genes: K529_RS10540

86. Lysophospholipase L1 (2-acylglycerophosphoglycerol, n-C18:1) (periplasm), EC 3.1.1.5
   H2O + 1-Acyl-sn-glycero-3-phosphoglycerol octadec-11-enoyl <=> H+ + Glycerophosphoglycerol + octadecenoate  (cytosol)
   Genes: K529_RS10540

87. Lysophospholipase L2 (2-acylglycerophosphoglycerol, n-C16:1), EC 3.1.1.5
   H2O + 2-Acyl-sn-glycero-3-phosphoglycerol hexadec-9-enoyl <=> H+ + Glycerophosphoglycerol + hexadecenoate  (cytosol)
   Genes: K529_RS10540

88. Lysophospholipase L2 (2-acylglycerophosphoethanolamine, n-C16:1), EC 3.1.1.5
   H2O + 2-Acyl-sn-glycero-3-phosphoethanolamine hexadec-9-enoyl <=> H+ + Glycerophosphoethanolamine + hexadecenoate  (cytosol)
   Genes: K529_RS10540

89. Lysophospholipase L1 (2-acylglycerophosphoethanolamine, n-C14:1) (periplasm), EC 3.1.1.5
   H2O + 1-Acyl-sn-glycero-3-phosphoethanolamine tetradec-7-enoyl <=> H+ + Glycerophosphoethanolamine + tetradecenoate  (cytosol)
   Genes: K529_RS10540

90. 1-tetradec-7-enoyl-sn-glycerol 3-phosphate O-acyltransferase (n-C14:1), EC 2.3.1.51
   H+ + Tetradecenoyl-ACP + 1-tetradec-7-enoyl-sn-glycerol 3-phosphate => ACP + 1,2-ditetradec-7-enoyl-sn-glycerol 3-phosphate  (cytosol)
   Genes: K529_RS07325

91. diacylglycerol kinase (n-C14:1), EC 2.7.1.107
   ATP + 1,2-Diacyl-sn-glycerol ditetradec-7-enoyl <=> ADP + 1,2-ditetradec-7-enoyl-sn-glycerol 3-phosphate  (cytosol)
   Genes: K529_RS16400

92. CDP-diacylglycerol synthetase (n-C14:1), EC 2.7.7.41
   CTP + 1,2-ditetradec-7-enoyl-sn-glycerol 3-phosphate <=> PPi + H+ + CDP-1,2-ditetradec-7-enoylglycerol  (cytosol)
   Genes: K529_RS06520

93. Phosphatidylserine syntase (n-C14:1), EC 2.7.8.8
   L-Serine + CDP-1,2-ditetradec-7-enoylglycerol => CMP + 2 H+ + phosphatidylserine ditetradec-7-enoyl  (cytosol)
   Genes: pssA [K529_RS20220]

94. Phosphatidylserine decarboxylase (n-C14:1), EC 4.1.1.65
   2 H+ + phosphatidylserine ditetradec-7-enoyl <=> CO2 + phosphatidylethanolamine ditetradec-7-enoyl  (cytosol)
   Genes: K529_RS20225

95. 1-octadecanoyl-sn-glycerol 3-phosphate O-acyltransferase (n-C18:0), EC 2.3.1.51
   2 H+ + Octadecanoyl-ACP + 1-octadecanoyl-sn-glycerol 3-phosphate => ACP + 1,2-dioctadecanoyl-sn-glycerol 3-phosphate  (cytosol)
   Genes: K529_RS07325

96. CDP-diacylglycerol synthetase (n-C18:0), EC 2.7.7.41
   CTP + 1,2-dioctadecanoyl-sn-glycerol 3-phosphate <=> PPi + H+ + CDP-1,2-dioctadecanoylglycerol  (cytosol)
   Genes: K529_RS06520

97. Phosphatidylserine syntase (n-C18:0), EC 2.7.8.8
   L-Serine + CDP-1,2-dioctadecanoylglycerol => CMP + 2 H+ + phosphatidylserine dioctadecanoyl  (cytosol)
   Genes: pssA [K529_RS20220]

98. Phosphatidylserine decarboxylase (n-C18:0), EC 4.1.1.65
   2 H+ + phosphatidylserine dioctadecanoyl <=> CO2 + phosphatidylethanolamine dioctadecanoyl  (cytosol)
   Genes: K529_RS20225

99. diacylglycerol kinase (n-C18:0), EC 2.7.1.107
   ATP + 1,2-Diacyl-sn-glycerol dioctadecanoyl <=> ADP + 1,2-dioctadecanoyl-sn-glycerol 3-phosphate  (cytosol)
   Genes: K529_RS16400

100. sn-Glycero-3-phosphocholine glycerophosphohydrolase, EC 3.1.4.2, 3.1.4.46
   H2O + Glycerophosphocholine => H+ + Glycerol-3-phosphate + Choline  (cytosol)
   Genes: K529_RS11850 and K529_RS09200

101. Lysophospholipase L2 (2-acylglycerophosphoglycerol, n-C14:1), EC 3.1.1.5
   H2O + 2-Acyl-sn-glycero-3-phosphoglycerol tetradec-7-enoyl => H+ + Glycerophosphoglycerol + tetradecenoate  (cytosol)
   Genes: K529_RS10540

102. Lysophospholipase L2 (2-acylglycerophosphoethanolamine, n-C14:1), EC 3.1.1.5
   H2O + 2-Acyl-sn-glycero-3-phosphoethanolamine tetradec-7-enoyl => H+ + Glycerophosphoethanolamine + tetradecenoate  (cytosol)
   Genes: K529_RS10540

103. Lysophospholipase L1 (2-acylglycerophosphoethanolamine, n-C18:0) (periplasm), EC 3.1.1.5
   H2O + H+ + L-2-Lysophosphatidylethanolamine => Glycerophosphoethanolamine + ocdca  (cytosol)
   Genes: K529_RS10540

104. Lysophospholipase L2 (2-acylglycerophosphotidate, n-C14:1), EC 3.1.1.5
   H2O + 2-tetradec-7-enoyl-sn-glycerol 3-phosphate => 2 H+ + Glycerol-3-phosphate + tetradecenoate  (cytosol)
   Genes: K529_RS10540

Subsystem: Glycerophospholipid metabolism